Roseobacter-litoralis-strain-B14 (27410/27410-2020-group-project-group11_-roseobacter): Aromatic Acid Breakdown
Organism: Roseobacter litoralis
3 reactions and 2 genes.
The model file names no subsystems; reactions are grouped by the subsystem or pathway that their identifiers have in BiGG, VMH, KEGG or MetaCyc, so a group may be only a fragment of its pathway.

reaction | equation | compartment | EC | gene rule | PMID
HPA permease | H+ [periplasm] + 3 Hydroxyphenylacetic acid [periplasm] => H+ [cytosol] + 3 Hydroxyphenylacetic acid [cytosol] | several | - | WP_187429743.1 | -
HPA monooxygenase | H+ + Nicotinamide adenine dinucleotide - reduced + O2 + 3 Hydroxyphenylacetic acid => H2O + Nicotinamide adenine dinucleotide + 3-4-Dihydroxyphenylacetate | cytosol | 1.14.14.9 | - | -
Phenylacetic acid transport via outer membrane porin | Phenylacetic acid [extracellular space] <=> Phenylacetic acid [periplasm] | several | - | WP_187430861.1 | -

Genes: WP_187429743.1, WP_187430861.1